AGORA2 Clostridioides difficile ATCC 9689: Tyrosine metabolism
Organism: Clostridioides difficile ATCC 9689
13 reactions and 34 genes.

- 3,4-Dihydroxymandelaldehyde + H+ + NADH <-> 3,4-Dihydroxyphenylethyleneglycol + NAD+ in the cytosol. 3, 4-Dihydroxyphenylethyleneglycol:NAD+ Oxidoreductase (EC 1.1.1.1), encoded by WP_009898196.1 or KNZ77_RS09250 [WP_009897050.1] or M018_RS0101370 or M018_RS0119945 or M018_RS0104125 or M018_RS0103375 or M018_RS0119430 or M018_RS0103925 or WP_009895359.1 or KNZ77_RS15350 [WP_009898200.1].
- 4-hydroxyphenylacetate -> CO2 + p-Cresol in the cytosol. 4-hydroxyphenylacetate decarboxylase (EC 4.1.1.83), encoded by 1121308.3.1709_39.peg.
- S-Adenosyl-L-methionine + NADPH + L-tyrosine <-> 5-Deoxyadenosine + H+ + Iminoglycine + L-methionine + NADP+ + p-Cresol in the cytosol. 2-iminoacetate synthase, encoded by 1121308.3.2150.peg.
- L-Arogenate + NAD+ <-> CO2 + NADH + L-tyrosine in the cytosol. Arogenate dehydrogenase (NAD+) (EC 1.3.1.43), encoded by 1121308.3.3280_24.peg.
- 2-Oxoglutarate + L-tyrosine <-> 3-(4-hydroxyphenyl)pyruvate + L-glutamate in the cytosol. Tyrosine Transaminase (EC 2.6.1.1, 2.6.1.5, 2.6.1.57, 2.6.1.9), encoded by 1121308.3.1432_21.peg or 1121308.3.1850_21.peg or 1121308.3.2308_20.peg or 1121308.3.2399_21.peg or 1121308.3.2658_21.peg or 1121308.3.2886_21_16.peg or 1121308.3.2886_21_16.peg or 1121308.3.3571_16_21.peg or 1121308.3.3571_16_21.peg or 1121308.3.3683_21.peg or 1121308.3.3702_20.peg or 1121308.3.59_21.peg.
- 3-(4-hydroxyphenyl)pyruvate + CoA + Oxidized ferredoxin + H+ <-> CO2 + Reduced ferredoxin + 4-Hydroxyphenylacetyl-CoA in the cytosol. indolepyruvate ferredoxin oxidoreductase (hydroxyphenylpyvurate) (EC 1.2.7.8), no gene assigned.
- 4-hydroxyphenylacetate + ATP + CoA <-> AMP + 4-Hydroxyphenylacetyl-CoA + Diphosphate in the cytosol. phenylacetate-CoA ligase (hydroxyphenylacetate) (EC 6.2.1.-), no gene assigned.
- Maleylpyruvate <-> 3-Fumarylpyruvate in the cytosol. 3-Maleylpyruvate cis-trans-isomerase, encoded by WP_009896513.1 or KNZ77_RS06590 [WP_009889131.1].
- NAD+ + Prephenate -> 3-(4-hydroxyphenyl)pyruvate + CO2 + NADH in the cytosol. prephenate dehydrogenase (EC 1.3.1.12), encoded by 1121308.3.3280_24.peg.
- NADP+ + Prephenate -> 3-(4-hydroxyphenyl)pyruvate + CO2 + NADPH in the cytosol. PrephenateNADP+ oxidoreductase(decarboxylating) (EC 1.3.1.13), encoded by M018_RS0106120 or WP_009897031.1.
- ATP + H+ + Protein tyrosine <-> Protein Tyrosine Phosphate + ADP in the cytosol. ATP:[protein]-L-tyrosine O-phosphotransferase (receptor-type), encoded by WP_009898495.1 or WP_009896056.1 or KNZ77_RS12020 [WP_009890655.1].
- S-Adenosyl-L-methionine + Tyramine -> N-methyltyraminium + S-Adenosyl-L-homocysteine + H+ in the cytosol. Catechol O-Methyltransferase (EC 2.1.1.6), encoded by M018_RS0112050.
- 2,5-dihydroxybenzoate + Hydrogen peroxide + H+ <-> Gentisate aldehyde + H2O + O2 in the cytosol. Aldehyde Oxidase Tyrosine Metabolism (EC 1.2.3.1), encoded by WP_003434362.1 or WP_003435106.1 or WP_009897245.1.

Genes: 1121308.3.2150.peg, WP_009898196.1, KNZ77_RS09250, M018_RS0101370, M018_RS0119945, M018_RS0104125, M018_RS0103375, M018_RS0119430, M018_RS0103925, WP_009895359.1, KNZ77_RS15350, 1121308.3.1709_39.peg, 1121308.3.3280_24.peg, WP_009896513.1, KNZ77_RS06590, M018_RS0106120, WP_009897031.1, WP_009898495.1, WP_009896056.1, KNZ77_RS12020, M018_RS0112050, 1121308.3.1432_21.peg, 1121308.3.1850_21.peg, 1121308.3.2308_20.peg, 1121308.3.2399_21.peg, 1121308.3.2658_21.peg, 1121308.3.2886_21_16.peg, 1121308.3.3571_16_21.peg, 1121308.3.3683_21.peg, 1121308.3.3702_20.peg, 1121308.3.59_21.peg, WP_003434362.1, WP_003435106.1, WP_009897245.1